Model Exported from COBRA Toolbox (hongzhonglu/yeast_GEM_multi_omics_analysis): Inositol phosphate metabolism
Organism: Saccharomyces cerevisiae S288C
70 reactions and 10 genes.

1. 4PP-IP5 depyrophosphorylation to IP6 (r_0073)
   4-diphospho-1D-myo-inositol pentakisphosphate + H2O -> H+ + myo-inositol hexakisphosphate + phosphate  (cytoplasm)
   Genes: VIP1 [YLR410W] or DDP1 [YOR163W]
   Note: model.S(601,56) curated (PR #222) | rxnDirection curated (PR #227)

2. 5PP-IP5 pyrophosphorylation to 4,5-PP2-IP4 (r_0088)
   5-diphospho-1D-myo-inositol pentakisphosphate + 2 H+ + phosphate <-> 4,5-bis(diphospho)-1D-myo-inositol tetrakisphosphate + H2O  (cytoplasm)
   Genes: VIP1 [YLR410W]

3. 5PP-IP5 pyrophosphorylation to 5,6-PP2-IP4 (r_0089)
   5-diphospho-1D-myo-inositol pentakisphosphate + 2 H+ + phosphate <-> 5,6-bis(diphospho)-1D-myo-inositol tetrakisphosphate + H2O  (cytoplasm)
   Genes: VIP1 [YLR410W]

4. 6PP-IP5 depyrophosphorylation to IP6 (r_0092)
   6-diphospho-1D-myo-inositol pentakisphosphate + H2O -> H+ + myo-inositol hexakisphosphate + phosphate  (cytoplasm)
   Genes: VIP1 [YLR410W] or DDP1 [YOR163W]
   Note: model.S(601,75) curated (PR #222) | rxnDirection curated (PR #227)

5. myo-inositol-1-phosphate synthase (r_0758)
   D-glucose 6-phosphate -> 1D-myo-inositol 1-phosphate  (cytoplasm)
   Genes: INO1 [YJL153C]

6. myo-inositol 1-phosphatase (r_0757)
   1D-myo-inositol 1-phosphate + H2O -> myo-inositol + phosphate  (cytoplasm)
   Genes: INM2 [YDR287W] or INM1 [YHR046C]

7. PI synthase (1-16:0, 2-16:1), ER membrane (r_2454)
   CDP-diacylglycerol (1-16:0, 2-16:1) + myo-inositol -> 2 H+ + CMP + 1-phosphatidyl-1D-myo-inositol (1-16:0, 2-16:1)  (cytoplasm)
   Genes: PIS1 [YPR113W]
   Note: model.S(1281,1146) curated (PR #222)

8. PI synthase (1-16:1, 2-16:1), ER membrane (r_2455)
   CDP-diacylglycerol (1-16:1, 2-16:1) + myo-inositol -> 2 H+ + CMP + 1-phosphatidyl-1D-myo-inositol (1-16:1, 2-16:1)  (cytoplasm)
   Genes: PIS1 [YPR113W]
   Note: model.S(1281,1147) curated (PR #222)

9. PI synthase (1-18:0, 2-16:1), ER membrane (r_2456)
   CDP-diacylglycerol (1-18:0, 2-16:1) + myo-inositol -> 2 H+ + CMP + 1-phosphatidyl-1D-myo-inositol (1-18:0, 2-16:1)  (cytoplasm)
   Genes: PIS1 [YPR113W]
   Note: model.S(1281,1148) curated (PR #222)

10. PI synthase (1-18:1, 2-16:1), ER membrane (r_2457)
   CDP-diacylglycerol (1-18:1, 2-16:1) + myo-inositol -> 2 H+ + CMP + 1-phosphatidyl-1D-myo-inositol (1-18:1, 2-16:1)  (cytoplasm)
   Genes: PIS1 [YPR113W]
   Note: model.S(1281,1149) curated (PR #222)

11. PI synthase (1-16:0, 2-18:1), ER membrane (r_2458)
   CDP-diacylglycerol (1-16:0, 2-18:1) + myo-inositol -> 2 H+ + CMP + 1-phosphatidyl-1D-myo-inositol (1-16:0, 2-18:1)  (cytoplasm)
   Genes: PIS1 [YPR113W]
   Note: model.S(1281,1150) curated (PR #222)

12. PI synthase (1-16:1, 2-18:1), ER membrane (r_2459)
   CDP-diacylglycerol (1-16:1, 2-18:1) + myo-inositol -> 2 H+ + CMP + 1-phosphatidyl-1D-myo-inositol (1-16:1, 2-18:1)  (cytoplasm)
   Genes: PIS1 [YPR113W]
   Note: model.S(1281,1151) curated (PR #222)

13. PI synthase (1-18:0, 2-18:1), ER membrane (r_2460)
   CDP-diacylglycerol (1-18:0, 2-18:1) + myo-inositol -> 2 H+ + CMP + 1-phosphatidyl-1D-myo-inositol (1-18:0, 2-18:1)  (cytoplasm)
   Genes: PIS1 [YPR113W]
   Note: model.S(1281,1152) curated (PR #222)

14. PI synthase (1-18:1, 2-18:1), ER membrane (r_2461)
   CDP-diacylglycerol (1-18:1, 2-18:1) + myo-inositol -> 2 H+ + CMP + 1-phosphatidyl-1D-myo-inositol (1-18:1, 2-18:1)  (cytoplasm)
   Genes: PIS1 [YPR113W]
   Note: model.S(1281,1153) curated (PR #222)

15. phosphatidylinositol 4-kinase (1-16:0, 2-16:1), cell envelope (r_2820)
   H+ + ATP + 1-phosphatidyl-1D-myo-inositol (1-16:0, 2-16:1) -> ADP + 1-phosphatidyl-1D-myo-inositol 4-phosphate (1-16:0, 2-16:1)  (cytoplasm)
   Genes: LSB6 [YJL100W] or STT4 [YLR305C]
   Note: model.S(600,1504) curated (PR #222)

16. PI 4-P 5-kinase (1-16:0, 2-16:1), cell envelope (r_2868)
   H+ + ATP + 1-phosphatidyl-1D-myo-inositol 4-phosphate (1-16:0, 2-16:1) -> ADP + 1-phosphatidyl-1D-myo-inositol 4,5-bisphosphate (1-16:0, 2-16:1)  (cytoplasm)
   Genes: MSS4 [YDR208W]
   Note: model.S(600,1552) curated (PR #222)

17. phosphatidylinositol 4-kinase (1-16:1, 2-16:1), cell envelope (r_2821)
   H+ + ATP + 1-phosphatidyl-1D-myo-inositol (1-16:1, 2-16:1) -> ADP + 1-phosphatidyl-1D-myo-inositol 4-phosphate (1-16:1, 2-16:1)  (cytoplasm)
   Genes: LSB6 [YJL100W] or STT4 [YLR305C]
   Note: model.S(600,1505) curated (PR #222)

18. PI 4-P 5-kinase (1-16:1, 2-16:1), cell envelope (r_2869)
   H+ + ATP + 1-phosphatidyl-1D-myo-inositol 4-phosphate (1-16:1, 2-16:1) -> ADP + 1-phosphatidyl-1D-myo-inositol 4,5-bisphosphate (1-16:1, 2-16:1)  (cytoplasm)
   Genes: MSS4 [YDR208W]
   Note: model.S(600,1553) curated (PR #222)

19. phosphatidylinositol 4-kinase (1-18:0, 2-16:1), cell envelope (r_2822)
   H+ + ATP + 1-phosphatidyl-1D-myo-inositol (1-18:0, 2-16:1) -> ADP + 1-phosphatidyl-1D-myo-inositol 4-phosphate (1-18:0, 2-16:1)  (cytoplasm)
   Genes: LSB6 [YJL100W] or STT4 [YLR305C]
   Note: model.S(600,1506) curated (PR #222)

20. PI 4-P 5-kinase (1-18:0, 2-16:1), cell envelope (r_2870)
   H+ + ATP + 1-phosphatidyl-1D-myo-inositol 4-phosphate (1-18:0, 2-16:1) -> ADP + 1-phosphatidyl-1D-myo-inositol 4,5-bisphosphate (1-18:0, 2-16:1)  (cytoplasm)
   Genes: MSS4 [YDR208W]
   Note: model.S(600,1554) curated (PR #222)

21. phosphatidylinositol 4-kinase (1-18:1, 2-16:1), cell envelope (r_2823)
   H+ + ATP + 1-phosphatidyl-1D-myo-inositol (1-18:1, 2-16:1) -> ADP + 1-phosphatidyl-1D-myo-inositol 4-phosphate (1-18:1, 2-16:1)  (cytoplasm)
   Genes: LSB6 [YJL100W] or STT4 [YLR305C]
   Note: model.S(600,1507) curated (PR #222)

22. PI 4-P 5-kinase (1-18:1, 2-16:1), cell envelope (r_2871)
   H+ + ATP + 1-phosphatidyl-1D-myo-inositol 4-phosphate (1-18:1, 2-16:1) -> ADP + 1-phosphatidyl-1D-myo-inositol 4,5-bisphosphate (1-18:1, 2-16:1)  (cytoplasm)
   Genes: MSS4 [YDR208W]
   Note: model.S(600,1555) curated (PR #222)

23. phosphatidylinositol 4-kinase (1-16:0, 2-18:1), cell envelope (r_2824)
   H+ + ATP + 1-phosphatidyl-1D-myo-inositol (1-16:0, 2-18:1) -> ADP + 1-phosphatidyl-1D-myo-inositol 4-phosphate (1-16:0, 2-18:1)  (cytoplasm)
   Genes: LSB6 [YJL100W] or STT4 [YLR305C]
   Note: model.S(600,1508) curated (PR #222)

24. PI 4-P 5-kinase (1-16:0, 2-18:1), cell envelope (r_2872)
   H+ + ATP + 1-phosphatidyl-1D-myo-inositol 4-phosphate (1-16:0, 2-18:1) -> ADP + 1-phosphatidyl-1D-myo-inositol 4,5-bisphosphate (1-16:0, 2-18:1)  (cytoplasm)
   Genes: MSS4 [YDR208W]
   Note: model.S(600,1556) curated (PR #222)

25. phosphatidylinositol 4-kinase (1-16:1, 2-18:1), cell envelope (r_2825)
   H+ + ATP + 1-phosphatidyl-1D-myo-inositol (1-16:1, 2-18:1) -> ADP + 1-phosphatidyl-1D-myo-inositol 4-phosphate (1-16:1, 2-18:1)  (cytoplasm)
   Genes: LSB6 [YJL100W] or STT4 [YLR305C]
   Note: model.S(600,1509) curated (PR #222)

26. PI 4-P 5-kinase (1-16:1, 2-18:1), cell envelope (r_2873)
   H+ + ATP + 1-phosphatidyl-1D-myo-inositol 4-phosphate (1-16:1, 2-18:1) -> ADP + 1-phosphatidyl-1D-myo-inositol 4,5-bisphosphate (1-16:1, 2-18:1)  (cytoplasm)
   Genes: MSS4 [YDR208W]
   Note: model.S(600,1557) curated (PR #222)

27. phosphatidylinositol 4-kinase (1-18:0, 2-18:1), cell envelope (r_2826)
   H+ + ATP + 1-phosphatidyl-1D-myo-inositol (1-18:0, 2-18:1) -> ADP + 1-phosphatidyl-1D-myo-inositol 4-phosphate (1-18:0, 2-18:1)  (cytoplasm)
   Genes: LSB6 [YJL100W] or STT4 [YLR305C]
   Note: model.S(600,1510) curated (PR #222)

28. PI 4-P 5-kinase (1-18:0, 2-18:1), cell envelope (r_2874)
   H+ + ATP + 1-phosphatidyl-1D-myo-inositol 4-phosphate (1-18:0, 2-18:1) -> ADP + 1-phosphatidyl-1D-myo-inositol 4,5-bisphosphate (1-18:0, 2-18:1)  (cytoplasm)
   Genes: MSS4 [YDR208W]
   Note: model.S(600,1558) curated (PR #222)

29. phosphatidylinositol 4-kinase (1-18:1, 2-18:1), cell envelope (r_2827)
   H+ + ATP + 1-phosphatidyl-1D-myo-inositol (1-18:1, 2-18:1) -> ADP + 1-phosphatidyl-1D-myo-inositol 4-phosphate (1-18:1, 2-18:1)  (cytoplasm)
   Genes: LSB6 [YJL100W] or STT4 [YLR305C]
   Note: model.S(600,1511) curated (PR #222)

30. PI 4-P 5-kinase (1-18:1, 2-18:1), cell envelope (r_2875)
   H+ + ATP + 1-phosphatidyl-1D-myo-inositol 4-phosphate (1-18:1, 2-18:1) -> ADP + 1-phosphatidyl-1D-myo-inositol 4,5-bisphosphate (1-18:1, 2-18:1)  (cytoplasm)
   Genes: MSS4 [YDR208W]
   Note: model.S(600,1559) curated (PR #222)

31. PI 4-P 5-kinase (1-16:0, 2-16:1), nucleus (r_2860)
   ATP + H+ + 1-phosphatidyl-1D-myo-inositol 4-phosphate (1-16:0, 2-16:1) -> ADP + 1-phosphatidyl-1D-myo-inositol 4,5-bisphosphate (1-16:0, 2-16:1)  (cytoplasm)
   Genes: MSS4 [YDR208W]
   Note: model.S(607,1544) curated (PR #222)

32. PI 4-P 5-kinase (1-16:1, 2-16:1), nucleus (r_2861)
   ATP + H+ + 1-phosphatidyl-1D-myo-inositol 4-phosphate (1-16:1, 2-16:1) -> ADP + 1-phosphatidyl-1D-myo-inositol 4,5-bisphosphate (1-16:1, 2-16:1)  (cytoplasm)
   Genes: MSS4 [YDR208W]
   Note: model.S(607,1545) curated (PR #222)

33. PI 4-P 5-kinase (1-18:0, 2-16:1), nucleus (r_2862)
   ATP + H+ + 1-phosphatidyl-1D-myo-inositol 4-phosphate (1-18:0, 2-16:1) -> ADP + 1-phosphatidyl-1D-myo-inositol 4,5-bisphosphate (1-18:0, 2-16:1)  (cytoplasm)
   Genes: MSS4 [YDR208W]
   Note: model.S(607,1546) curated (PR #222)

34. PI 4-P 5-kinase (1-18:1, 2-16:1), nucleus (r_2863)
   ATP + H+ + 1-phosphatidyl-1D-myo-inositol 4-phosphate (1-18:1, 2-16:1) -> ADP + 1-phosphatidyl-1D-myo-inositol 4,5-bisphosphate (1-18:1, 2-16:1)  (cytoplasm)
   Genes: MSS4 [YDR208W]
   Note: model.S(607,1547) curated (PR #222)

35. PI 4-P 5-kinase (1-16:0, 2-18:1), nucleus (r_2864)
   ATP + H+ + 1-phosphatidyl-1D-myo-inositol 4-phosphate (1-16:0, 2-18:1) -> ADP + 1-phosphatidyl-1D-myo-inositol 4,5-bisphosphate (1-16:0, 2-18:1)  (cytoplasm)
   Genes: MSS4 [YDR208W]
   Note: model.S(607,1548) curated (PR #222)

36. PI 4-P 5-kinase (1-16:1, 2-18:1), nucleus (r_2865)
   ATP + H+ + 1-phosphatidyl-1D-myo-inositol 4-phosphate (1-16:1, 2-18:1) -> ADP + 1-phosphatidyl-1D-myo-inositol 4,5-bisphosphate (1-16:1, 2-18:1)  (cytoplasm)
   Genes: MSS4 [YDR208W]
   Note: model.S(607,1549) curated (PR #222)

37. PI 4-P 5-kinase (1-18:0, 2-18:1), nucleus (r_2866)
   ATP + H+ + 1-phosphatidyl-1D-myo-inositol 4-phosphate (1-18:0, 2-18:1) -> ADP + 1-phosphatidyl-1D-myo-inositol 4,5-bisphosphate (1-18:0, 2-18:1)  (cytoplasm)
   Genes: MSS4 [YDR208W]
   Note: model.S(607,1550) curated (PR #222)

38. PI 4-P 5-kinase (1-18:1, 2-18:1), nucleus (r_2867)
   ATP + H+ + 1-phosphatidyl-1D-myo-inositol 4-phosphate (1-18:1, 2-18:1) -> ADP + 1-phosphatidyl-1D-myo-inositol 4,5-bisphosphate (1-18:1, 2-18:1)  (cytoplasm)
   Genes: MSS4 [YDR208W]
   Note: model.S(607,1551) curated (PR #222)

39. PI 3-P phosphatase (1-16:0, 2-16:1), ER membrane (r_3128)
   H2O + 1-phosphatidyl-1D-myo-inositol 3-phosphate (1-16:0, 2-16:1) -> 2 H+ + phosphate + 1-phosphatidyl-1D-myo-inositol (1-16:0, 2-16:1)  (cytoplasm)
   Genes: SAC1 [YKL212W]
   Note: model.S(1281,1802) curated (PR #222)

40. PI 3-P phosphatase (1-16:1, 2-16:1), ER membrane (r_3129)
   H2O + 1-phosphatidyl-1D-myo-inositol 3-phosphate (1-16:1, 2-16:1) -> 2 H+ + phosphate + 1-phosphatidyl-1D-myo-inositol (1-16:1, 2-16:1)  (cytoplasm)
   Genes: SAC1 [YKL212W]
   Note: model.S(1281,1803) curated (PR #222)

41. PI 3-P phosphatase (1-18:0, 2-16:1), ER membrane (r_3130)
   H2O + 1-phosphatidyl-1D-myo-inositol 3-phosphate (1-18:0, 2-16:1) -> 2 H+ + phosphate + 1-phosphatidyl-1D-myo-inositol (1-18:0, 2-16:1)  (cytoplasm)
   Genes: SAC1 [YKL212W]
   Note: model.S(1281,1804) curated (PR #222)

42. PI 3-P phosphatase (1-18:1, 2-16:1), ER membrane (r_3131)
   H2O + 1-phosphatidyl-1D-myo-inositol 3-phosphate (1-18:1, 2-16:1) -> 2 H+ + phosphate + 1-phosphatidyl-1D-myo-inositol (1-18:1, 2-16:1)  (cytoplasm)
   Genes: SAC1 [YKL212W]
   Note: model.S(1281,1805) curated (PR #222)

43. PI 3-P phosphatase (1-16:0, 2-18:1), ER membrane (r_3132)
   H2O + 1-phosphatidyl-1D-myo-inositol 3-phosphate (1-16:0, 2-18:1) -> 2 H+ + phosphate + 1-phosphatidyl-1D-myo-inositol (1-16:0, 2-18:1)  (cytoplasm)
   Genes: SAC1 [YKL212W]
   Note: model.S(1281,1806) curated (PR #222)

44. PI 3-P phosphatase (1-16:1, 2-18:1), ER membrane (r_3133)
   H2O + 1-phosphatidyl-1D-myo-inositol 3-phosphate (1-16:1, 2-18:1) -> 2 H+ + phosphate + 1-phosphatidyl-1D-myo-inositol (1-16:1, 2-18:1)  (cytoplasm)
   Genes: SAC1 [YKL212W]
   Note: model.S(1281,1807) curated (PR #222)

45. PI 3-P phosphatase (1-18:0, 2-18:1), ER membrane (r_3134)
   H2O + 1-phosphatidyl-1D-myo-inositol 3-phosphate (1-18:0, 2-18:1) -> 2 H+ + phosphate + 1-phosphatidyl-1D-myo-inositol (1-18:0, 2-18:1)  (cytoplasm)
   Genes: SAC1 [YKL212W]
   Note: model.S(1281,1808) curated (PR #222)

46. PI 3-P phosphatase (1-18:1, 2-18:1), ER membrane (r_3135)
   H2O + 1-phosphatidyl-1D-myo-inositol 3-phosphate (1-18:1, 2-18:1) -> 2 H+ + phosphate + 1-phosphatidyl-1D-myo-inositol (1-18:1, 2-18:1)  (cytoplasm)
   Genes: SAC1 [YKL212W]
   Note: model.S(1281,1809) curated (PR #222)

47. PI 3-P phosphatase (1-16:0, 2-16:1), Golgi membrane (r_3136)
   H2O + 1-phosphatidyl-1D-myo-inositol 3-phosphate (1-16:0, 2-16:1) -> phosphate + 2 H+ + 1-phosphatidyl-1D-myo-inositol (1-16:0, 2-16:1)  (cytoplasm)
   Genes: SAC1 [YKL212W]
   Note: model.S(1640,1810) curated (PR #222)

48. PI 3-P phosphatase (1-16:1, 2-16:1), Golgi membrane (r_3137)
   H2O + 1-phosphatidyl-1D-myo-inositol 3-phosphate (1-16:1, 2-16:1) -> phosphate + 2 H+ + 1-phosphatidyl-1D-myo-inositol (1-16:1, 2-16:1)  (cytoplasm)
   Genes: SAC1 [YKL212W]
   Note: model.S(1640,1811) curated (PR #222)

49. PI 3-P phosphatase (1-18:0, 2-16:1), Golgi membrane (r_3138)
   H2O + 1-phosphatidyl-1D-myo-inositol 3-phosphate (1-18:0, 2-16:1) -> phosphate + 2 H+ + 1-phosphatidyl-1D-myo-inositol (1-18:0, 2-16:1)  (cytoplasm)
   Genes: SAC1 [YKL212W]
   Note: model.S(1640,1812) curated (PR #222)

50. PI 3-P phosphatase (1-18:1, 2-16:1), Golgi membrane (r_3139)
   H2O + 1-phosphatidyl-1D-myo-inositol 3-phosphate (1-18:1, 2-16:1) -> phosphate + 2 H+ + 1-phosphatidyl-1D-myo-inositol (1-18:1, 2-16:1)  (cytoplasm)
   Genes: SAC1 [YKL212W]
   Note: model.S(1640,1813) curated (PR #222)

51. PI 3-P phosphatase (1-16:0, 2-18:1), Golgi membrane (r_3140)
   H2O + 1-phosphatidyl-1D-myo-inositol 3-phosphate (1-16:0, 2-18:1) -> phosphate + 2 H+ + 1-phosphatidyl-1D-myo-inositol (1-16:0, 2-18:1)  (cytoplasm)
   Genes: SAC1 [YKL212W]
   Note: model.S(1640,1814) curated (PR #222)

52. PI 3-P phosphatase (1-16:1, 2-18:1), Golgi membrane (r_3141)
   H2O + 1-phosphatidyl-1D-myo-inositol 3-phosphate (1-16:1, 2-18:1) -> phosphate + 2 H+ + 1-phosphatidyl-1D-myo-inositol (1-16:1, 2-18:1)  (cytoplasm)
   Genes: SAC1 [YKL212W]
   Note: model.S(1640,1815) curated (PR #222)

53. PI 3-P phosphatase (1-18:0, 2-18:1), Golgi membrane (r_3142)
   H2O + 1-phosphatidyl-1D-myo-inositol 3-phosphate (1-18:0, 2-18:1) -> phosphate + 2 H+ + 1-phosphatidyl-1D-myo-inositol (1-18:0, 2-18:1)  (cytoplasm)
   Genes: SAC1 [YKL212W]
   Note: model.S(1640,1816) curated (PR #222)

54. PI 3-P phosphatase (1-18:1, 2-18:1), Golgi membrane (r_3143)
   H2O + 1-phosphatidyl-1D-myo-inositol 3-phosphate (1-18:1, 2-18:1) -> phosphate + 2 H+ + 1-phosphatidyl-1D-myo-inositol (1-18:1, 2-18:1)  (cytoplasm)
   Genes: SAC1 [YKL212W]
   Note: model.S(1640,1817) curated (PR #222)

55. PI 4-P phosphatase (1-16:0, 2-16:1), ER membrane (r_3160)
   H2O + 1-phosphatidyl-1D-myo-inositol 4-phosphate (1-16:0, 2-16:1) -> 2 H+ + phosphate + 1-phosphatidyl-1D-myo-inositol (1-16:0, 2-16:1)  (cytoplasm)
   Genes: SAC1 [YKL212W]
   Note: model.S(1281,1834) curated (PR #222)

56. PI 4-P phosphatase (1-16:1, 2-16:1), ER membrane (r_3161)
   H2O + 1-phosphatidyl-1D-myo-inositol 4-phosphate (1-16:1, 2-16:1) -> 2 H+ + phosphate + 1-phosphatidyl-1D-myo-inositol (1-16:1, 2-16:1)  (cytoplasm)
   Genes: SAC1 [YKL212W]
   Note: model.S(1281,1835) curated (PR #222)

57. PI 4-P phosphatase (1-18:0, 2-16:1), ER membrane (r_3162)
   H2O + 1-phosphatidyl-1D-myo-inositol 4-phosphate (1-18:0, 2-16:1) -> 2 H+ + phosphate + 1-phosphatidyl-1D-myo-inositol (1-18:0, 2-16:1)  (cytoplasm)
   Genes: SAC1 [YKL212W]
   Note: model.S(1281,1836) curated (PR #222)

58. PI 4-P phosphatase (1-18:1, 2-16:1), ER membrane (r_3163)
   H2O + 1-phosphatidyl-1D-myo-inositol 4-phosphate (1-18:1, 2-16:1) -> 2 H+ + phosphate + 1-phosphatidyl-1D-myo-inositol (1-18:1, 2-16:1)  (cytoplasm)
   Genes: SAC1 [YKL212W]
   Note: model.S(1281,1837) curated (PR #222)

59. PI 4-P phosphatase (1-16:0, 2-18:1), ER membrane (r_3164)
   H2O + 1-phosphatidyl-1D-myo-inositol 4-phosphate (1-16:0, 2-18:1) -> 2 H+ + phosphate + 1-phosphatidyl-1D-myo-inositol (1-16:0, 2-18:1)  (cytoplasm)
   Genes: SAC1 [YKL212W]
   Note: model.S(1281,1838) curated (PR #222)

60. PI 4-P phosphatase (1-16:1, 2-18:1), ER membrane (r_3165)
   H2O + 1-phosphatidyl-1D-myo-inositol 4-phosphate (1-16:1, 2-18:1) -> 2 H+ + phosphate + 1-phosphatidyl-1D-myo-inositol (1-16:1, 2-18:1)  (cytoplasm)
   Genes: SAC1 [YKL212W]
   Note: model.S(1281,1839) curated (PR #222)

61. PI 4-P phosphatase (1-18:0, 2-18:1), ER membrane (r_3166)
   H2O + 1-phosphatidyl-1D-myo-inositol 4-phosphate (1-18:0, 2-18:1) -> 2 H+ + phosphate + 1-phosphatidyl-1D-myo-inositol (1-18:0, 2-18:1)  (cytoplasm)
   Genes: SAC1 [YKL212W]
   Note: model.S(1281,1840) curated (PR #222)

62. PI 4-P phosphatase (1-18:1, 2-18:1), ER membrane (r_3167)
   H2O + 1-phosphatidyl-1D-myo-inositol 4-phosphate (1-18:1, 2-18:1) -> 2 H+ + phosphate + 1-phosphatidyl-1D-myo-inositol (1-18:1, 2-18:1)  (cytoplasm)
   Genes: SAC1 [YKL212W]
   Note: model.S(1281,1841) curated (PR #222)

63. PI 4-P phosphatase (1-16:0, 2-16:1), Golgi membrane (r_3168)
   H2O + 1-phosphatidyl-1D-myo-inositol 4-phosphate (1-16:0, 2-16:1) -> phosphate + 2 H+ + 1-phosphatidyl-1D-myo-inositol (1-16:0, 2-16:1)  (cytoplasm)
   Genes: SAC1 [YKL212W]
   Note: model.S(1640,1842) curated (PR #222)

64. PI 4-P phosphatase (1-16:1, 2-16:1), Golgi membrane (r_3169)
   H2O + 1-phosphatidyl-1D-myo-inositol 4-phosphate (1-16:1, 2-16:1) -> phosphate + 2 H+ + 1-phosphatidyl-1D-myo-inositol (1-16:1, 2-16:1)  (cytoplasm)
   Genes: SAC1 [YKL212W]
   Note: model.S(1640,1843) curated (PR #222)

65. PI 4-P phosphatase (1-18:0, 2-16:1), Golgi membrane (r_3170)
   H2O + 1-phosphatidyl-1D-myo-inositol 4-phosphate (1-18:0, 2-16:1) -> phosphate + 2 H+ + 1-phosphatidyl-1D-myo-inositol (1-18:0, 2-16:1)  (cytoplasm)
   Genes: SAC1 [YKL212W]
   Note: model.S(1640,1844) curated (PR #222)

66. PI 4-P phosphatase (1-18:1, 2-16:1), Golgi membrane (r_3171)
   H2O + 1-phosphatidyl-1D-myo-inositol 4-phosphate (1-18:1, 2-16:1) -> phosphate + 2 H+ + 1-phosphatidyl-1D-myo-inositol (1-18:1, 2-16:1)  (cytoplasm)
   Genes: SAC1 [YKL212W]
   Note: model.S(1640,1845) curated (PR #222)

67. PI 4-P phosphatase (1-16:0, 2-18:1), Golgi membrane (r_3172)
   H2O + 1-phosphatidyl-1D-myo-inositol 4-phosphate (1-16:0, 2-18:1) -> phosphate + 2 H+ + 1-phosphatidyl-1D-myo-inositol (1-16:0, 2-18:1)  (cytoplasm)
   Genes: SAC1 [YKL212W]
   Note: model.S(1640,1846) curated (PR #222)

68. PI 4-P phosphatase (1-16:1, 2-18:1), Golgi membrane (r_3173)
   H2O + 1-phosphatidyl-1D-myo-inositol 4-phosphate (1-16:1, 2-18:1) -> phosphate + 2 H+ + 1-phosphatidyl-1D-myo-inositol (1-16:1, 2-18:1)  (cytoplasm)
   Genes: SAC1 [YKL212W]
   Note: model.S(1640,1847) curated (PR #222)

69. PI 4-P phosphatase (1-18:0, 2-18:1), Golgi membrane (r_3174)
   H2O + 1-phosphatidyl-1D-myo-inositol 4-phosphate (1-18:0, 2-18:1) -> phosphate + 2 H+ + 1-phosphatidyl-1D-myo-inositol (1-18:0, 2-18:1)  (cytoplasm)
   Genes: SAC1 [YKL212W]
   Note: model.S(1640,1848) curated (PR #222)

70. PI 4-P phosphatase (1-18:1, 2-18:1), Golgi membrane (r_3175)
   H2O + 1-phosphatidyl-1D-myo-inositol 4-phosphate (1-18:1, 2-18:1) -> phosphate + 2 H+ + 1-phosphatidyl-1D-myo-inositol (1-18:1, 2-18:1)  (cytoplasm)
   Genes: SAC1 [YKL212W]
   Note: model.S(1640,1849) curated (PR #222)

Genes: VIP1, DDP1, INM2, INM1, INO1, PIS1, LSB6, STT4, MSS4, SAC1